iAZ900 (updated from PMID: 21190580 with breaking some cycles) (auz107/DS_Lab): Pentose Phosphate Pathway
Organism: Saccharomyces cerevisiae S288C
13 reactions and 17 genes.

- ATP + Deoxyribose => 2 Deoxy D ribose 5 phosphate + ADP + H in the cytosol. Deoxyribokinase (EC 2.7.1.15), encoded by RBK1.
- D Glucose 6 phosphate + NADP+ => 6 phospho D glucono 1 5 lactone + H + Nicotinamide adenine dinucleotide phosphate reduced in the endoplasmic_Reticulum. glucose 6 phosphate dehydrogenase endoplasmic reticulum (EC 1.1.1.363, 1.1.1.49), no gene assigned.
- D Glucose 1 phosphate <=> D Glucose 6 phosphate in the cytosol. phosphoglucomutase (EC 5.4.2.2), encoded by PGM1 or PGM2 or PRM15.
- D Glucose 6 phosphate + NADP+ => 6 phospho D glucono 1 5 lactone + H + Nicotinamide adenine dinucleotide phosphate reduced in the cytosol. glucose 6 phosphate dehydrogenase (EC 1.1.1.49), encoded by ZWF1.
- 6 phospho D glucono 1 5 lactone + H2O => 6 Phospho D gluconate + H in the cytosol. 6 phosphogluconolactonase (EC 3.1.1.31), encoded by SOL1 or SOL3 or SOL4 or SOL2.
- 6 Phospho D gluconate + NADP+ => CO2 + Nicotinamide adenine dinucleotide phosphate reduced + D Ribulose 5 phosphate in the cytosol. phosphogluconate dehydrogenase (EC 1.1.1.44), encoded by GND2 or GND1.
- D Ribulose 5 phosphate <=> D Xylulose 5 phosphate in the cytosol. ribulose 5 phosphate 3 epimerase (EC 5.1.3.1), encoded by RPE1.
- alpha D Ribose 5 phosphate + D Xylulose 5 phosphate <=> Glyceraldehyde 3 phosphate + Sedoheptulose 7 phosphate in the cytosol. transketolase (EC 2.2.1.1), encoded by TKL2 or TKL1.
- Glyceraldehyde 3 phosphate + Sedoheptulose 7 phosphate <=> D Erythrose 4 phosphate + D Fructose 6 phosphate in the cytosol. transaldolase (EC 2.2.1.2), encoded by TAL1 or NQM1.
- D Erythrose 4 phosphate + D Xylulose 5 phosphate <=> D Fructose 6 phosphate + Glyceraldehyde 3 phosphate in the cytosol. transketolase (EC 2.2.1.1), encoded by TKL1 or TKL2.
- alpha D Ribose 5 phosphate <=> D Ribulose 5 phosphate in the cytosol. ribose 5 phosphate isomerase (EC 5.3.1.6), encoded by RKI1.
- alpha D Ribose 1 phosphate <=> alpha D Ribose 5 phosphate in the cytosol. phosphopentomutase (EC 5.4.2.7), encoded by PGM1 or PGM2.
- ATP + D Ribose => ADP + H + alpha D Ribose 5 phosphate in the cytosol. ribokinase (EC 2.7.1.15), encoded by RBK1.

Genes: RBK1, ZWF1, GND2, GND1, SOL1, SOL3, SOL4, SOL2, PGM1, PGM2, PRM15, RPE1, RKI1, TAL1, NQM1, TKL2, TKL1